Pathway: Metabolic pathways - Branchiostoma belcheri (Belcher's lancelet) (part 10 of 10)
KEGG pathway bbel01100
Organism: Branchiostoma belcheri (Belcher's lancelet) (Eukaryotes > Animals > other Chordates > Cephalochordates)
Projected from a reference pathway through KEGG orthologs, so not all of it need apply to this organism.

## Further reactions
- 3-Hydroxyisovaleryl-CoA <=> 3-Methylcrotonyl-CoA. 3-Hydroxyisovaleryl-CoA <=> 3-Methylcrotonyl-CoA + H2O (R04137, EC 4.2.1.17). Catalysed by enoyl-CoA hydratase: 109464975; enoyl-CoA hydratase / 3-hydroxyacyl-CoA dehydrogenase / 3,2-trans-enoyl-CoA isomerase: 109465671, 109480267; enoyl-CoA hydratase / long-chain 3-hydroxyacyl-CoA dehydrogenase: 109480946.
- 2-Acyl-1-alkyl-sn-glycero-3-phosphate <=> 1-Alkyl-2-acylglycerol. 2-Acyl-1-alkyl-sn-glycero-3-phosphate + H2O <=> 1-Alkyl-2-acylglycerol + Orthophosphate (R04162, EC 3.1.3.4). Catalysed by phospholipid phosphatase: 109474589, 109478140.
- Globoside <=> alpha-D-Galactosyl-(1->4)-beta-D-galactosyl-(1->4)-beta-D-glucosyl-(1<->1)-ceramide. alpha-D-Galactosyl-(1->4)-beta-D-galactosyl-(1->4)-beta-D-glucosyl-(1<->1)-ceramide + N-Acetyl-D-galactosamine <=> Globoside + H2O (R04184, EC 3.2.1.52). Catalysed by hexosaminidase: 109462415, 109465161, 109465357, 109465383, 109479220.
- (2S,3S)-3-Hydroxy-2-methylbutanoyl-CoA <=> 2-Methylacetoacetyl-CoA. (2S,3S)-3-Hydroxy-2-methylbutanoyl-CoA + NAD+ <=> 2-Methylacetoacetyl-CoA + NADH + H+ (R04203, EC 1.1.1.178, 1.1.1.35). Catalysed by 3-hydroxyacyl-CoA dehydrogenase: 109474151; enoyl-CoA hydratase / 3-hydroxyacyl-CoA dehydrogenase / 3,2-trans-enoyl-CoA isomerase: 109465671, 109480267; 3-hydroxyacyl-CoA dehydrogenase / 3-hydroxy-2-methylbutyryl-CoA dehydrogenase: 109477394.
- (2S,3S)-3-Hydroxy-2-methylbutanoyl-CoA <=> 2-Methylbut-2-enoyl-CoA. (2S,3S)-3-Hydroxy-2-methylbutanoyl-CoA <=> 2-Methylbut-2-enoyl-CoA + H2O (R04204, EC 4.2.1.17). Catalysed by enoyl-CoA hydratase: 109464975; enoyl-CoA hydratase / 3-hydroxyacyl-CoA dehydrogenase / 3,2-trans-enoyl-CoA isomerase: 109465671, 109480267; enoyl-CoA hydratase / long-chain 3-hydroxyacyl-CoA dehydrogenase: 109480946.
- 2-Methylbut-2-enoyl-CoA <=> (S)-2-Methylbutanoyl-CoA. (S)-2-Methylbutanoyl-CoA + Acceptor <=> 2-Methylbut-2-enoyl-CoA + Reduced acceptor (R03172, EC 1.3.8.1, 1.3.8.5, 1.3.8.7). Catalysed by butyryl-CoA dehydrogenase: 109481233; acyl-CoA dehydrogenase: 109484541; short-chain 2-methylacyl-CoA dehydrogenase: 109471473.
- 2-Aminoethylphosphonate <=> CMP-2-aminoethylphosphonate. CTP + 2-Aminoethylphosphonate <=> Diphosphate + CMP-2-aminoethylphosphonate (R04247, EC 2.7.7.14). Catalysed by ethanolamine-phosphate cytidylyltransferase: 109468469, 109477574.
- CMP-2-aminoethylphosphonate <=> Diacylglyceryl-2-aminoethylphosphonate. CMP-2-aminoethylphosphonate + 1,2-Diacyl-sn-glycerol <=> CMP + Diacylglyceryl-2-aminoethylphosphonate (R04920, EC 2.7.8.1). Catalysed by ethanolaminephosphotransferase: 109485882; choline/ethanolamine phosphotransferase: 109481720.
- trans-3-Hydroxy-L-proline <=> 1-Pyrroline-2-carboxylate. trans-3-Hydroxy-L-proline <=> 1-Pyrroline-2-carboxylate + H2O (R04374, EC 4.2.1.77). Catalysed by trans-L-3-hydroxyproline dehydratase: 109467419.
- O-1-Alk-1-enyl-2-acyl-sn-glycero-3-phosphoethanolamine <=> 1-Alkyl-2-acylglycerophosphoethanolamine. 1-Alkyl-2-acylglycerophosphoethanolamine + 2 Ferrocytochrome b5 + Oxygen + 2 H+ <=> O-1-Alk-1-enyl-2-acyl-sn-glycero-3-phosphoethanolamine + 2 Ferricytochrome b5 + 2 H2O (R04571, EC 1.14.19.77). Catalysed by plasmanylethanolamine desaturase: 109480503.
- O-1-Alk-1-enyl-2-acyl-sn-glycero-3-phosphoethanolamine <=> 1-Alkenyl-2-acylglycerol. O-1-Alk-1-enyl-2-acyl-sn-glycero-3-phosphoethanolamine + CMP <=> 1-Alkenyl-2-acylglycerol + CDP-ethanolamine (R07384, EC 2.7.8.1). Catalysed by ethanolaminephosphotransferase: 109485882; choline/ethanolamine phosphotransferase: 109481720.
- O-1-Alk-1-enyl-2-acyl-sn-glycero-3-phosphoethanolamine <=> 2-Acyl-1-(1-alkenyl)-sn-glycero-3-phosphate. O-1-Alk-1-enyl-2-acyl-sn-glycero-3-phosphoethanolamine + H2O <=> 2-Acyl-1-(1-alkenyl)-sn-glycero-3-phosphate + Ethanolamine (R07385, EC 3.1.4.4). Catalysed by phospholipase D1/2: 109467279; phospholipase D3/4: 109475016, 109475037.
- Phosphatidylinositol-3,4,5-trisphosphate <=> 1-Phosphatidyl-D-myo-inositol 4,5-bisphosphate. Phosphatidylinositol-3,4,5-trisphosphate + H2O <=> 1-Phosphatidyl-D-myo-inositol 4,5-bisphosphate + Orthophosphate (R04513, EC 3.1.3.67). Catalysed by phosphatidylinositol-3,4,5-trisphosphate 3-phosphatase and dual-specificity protein phosphatase PTEN: 109485401.
- Phosphatidylinositol-3,4,5-trisphosphate <=> 1-Phosphatidyl-D-myo-inositol 4,5-bisphosphate. ATP + 1-Phosphatidyl-D-myo-inositol 4,5-bisphosphate <=> ADP + Phosphatidylinositol-3,4,5-trisphosphate (R04545, EC 2.7.1.153). Catalysed by phosphatidylinositol-4,5-bisphosphate 3-kinase catalytic subunit alpha/beta/delta: 109479966, 109480004.
- D-Galactosyl-N-acetyl-D-galactosaminyl-(N-acetylneuraminyl)-D-galactosyl-D-glucosylceramide <=> N-Acetyl-D-galactosaminyl-(N-acetylneuraminyl)-D-galactosyl-D-glucosylceramide. D-Galactosyl-N-acetyl-D-galactosaminyl-(N-acetylneuraminyl)-D-galactosyl-D-glucosylceramide + H2O <=> N-Acetyl-D-galactosaminyl-(N-acetylneuraminyl)-D-galactosyl-D-glucosylceramide + D-Galactose (R04633, EC 3.2.1.23). Catalysed by beta-galactosidase: 109464866.
- N-Acetyl-D-galactosaminyl-(N-acetylneuraminyl)-D-galactosyl-D-glucosylceramide <=> GM3. N-Acetyl-D-galactosaminyl-(N-acetylneuraminyl)-D-galactosyl-D-glucosylceramide + H2O <=> GM3 + N-Acetyl-D-galactosamine (R04586, EC 3.2.1.52). Catalysed by hexosaminidase: 109462415, 109465161, 109465357, 109465383, 109479220.
- GM3 <=> Lactosylceramide. Lactosylceramide + N-Acetylneuraminate <=> GM3 + H2O (R03491, EC 3.2.1.18). Catalysed by sialidase-1: 109467909, 109484476, 109484664; sialidase-2/3/4: 109480302.
- 5-Hydroxyindoleacetaldehyde <=> 5-Hydroxyindoleacetate. 5-Hydroxyindoleacetaldehyde + NAD+ + H2O <=> 5-Hydroxyindoleacetate + H+ + NADH (R04903, EC 1.2.1.3). Catalysed by aldehyde dehydrogenase (NAD+): 109463444, 109467600, 109476506; aldehyde dehydrogenase family 9 member A1: 109466188; aldehyde dehydrogenase family 7 member A1: 109476845.
- 5-Hydroxyindoleacetaldehyde <=> 5-Hydroxyindoleacetate. 5-Hydroxyindoleacetaldehyde + Oxygen + H2O <=> 5-Hydroxyindoleacetate + Hydrogen peroxide (R04904, EC 1.2.3.1). Catalysed by aldehyde oxidase: 109484006.
- 5-Hydroxykynurenamine <=> 4,6-Dihydroxyquinoline. 5-Hydroxykynurenamine + H2O + Oxygen <=> 4,6-Dihydroxyquinoline + Ammonia + Hydrogen peroxide + H2O (R04908, EC 1.4.3.4). Catalysed by monoamine oxidase: 109463786, 109463844, 109464470, 109471637, 109471638, 109477217, 109483334, 109485080, 109485081.
- 5-Hydroxykynurenamine <=> 5-Hydroxykynurenine. 5-Hydroxykynurenamine + CO2 <=> 5-Hydroxykynurenine (R04909, EC 4.1.1.28). Catalysed by aromatic-L-amino-acid/L-tryptophan decarboxylase: 109462022, 109471696, 109483075.
- Se-Methyl-L-selenocysteine <=> Methaneselenol. Se-Methyl-L-selenocysteine + H2O <=> Pyruvate + Ammonia + Methaneselenol (R09366, EC 4.4.1.1, 4.4.1.13). Catalysed by kynurenine---oxoglutarate transaminase / cysteine-S-conjugate beta-lyase / glutamine---phenylpyruvate transaminase: 109466090; cystathionine gamma-lyase: 109476828.
- L-Selenocystathionine <=> Selenohomocysteine. L-Selenocystathionine + H2O <=> Selenohomocysteine + Ammonia + Pyruvate (R04941, EC 4.4.1.13). Catalysed by kynurenine---oxoglutarate transaminase / cysteine-S-conjugate beta-lyase / glutamine---phenylpyruvate transaminase: 109466090.
- Selenohomocysteine <=> L-Selenomethionine. Selenohomocysteine + 5-Methyltetrahydropteroyltri-L-glutamate <=> L-Selenomethionine + Tetrahydropteroyltri-L-glutamate (R09365, EC 2.1.1.13). Catalysed by 5-methyltetrahydrofolate--homocysteine methyltransferase: 109471155.
- L-Selenomethionine <=> Methaneselenol. L-Selenomethionine + H2O <=> Methaneselenol + Ammonia + 2-Oxobutanoate (R04770, EC 4.4.1.1). Catalysed by cystathionine gamma-lyase: 109476828.
- D-Urobilinogen <=> Bilirubin beta-diglucuronide. Bilirubin beta-diglucuronide + 2 H2O + 3 Reduced acceptor <=> D-Urobilinogen + 2 D-Glucuronate + 3 Acceptor (R04979, EC 3.2.1.31). Catalysed by beta-glucuronidase: 109464789.
- GA1 <=> GA2. GA1 + H2O <=> GA2 + D-Galactose (R05112, EC 3.2.1.23). Catalysed by beta-galactosidase: 109464866.
- GA2 <=> Lactosylceramide. GA2 + H2O <=> Lactosylceramide + N-Acetyl-D-galactosamine (R03492, EC 3.2.1.52). Catalysed by hexosaminidase: 109462415, 109465161, 109465357, 109465383, 109479220.
- trans-3-Chloroacrylic acid <=> trans-3-Chloroallyl aldehyde. trans-3-Chloroallyl aldehyde + H2O <=> trans-3-Chloroacrylic acid + 2 H+ (R05237, EC 1.2.1.3). Catalysed by aldehyde dehydrogenase (NAD+): 109463444, 109467600, 109476506.
- trans-3-Chloroallyl aldehyde <=> trans-3-Chloro-2-propene-1-ol. trans-3-Chloro-2-propene-1-ol + NAD+ <=> trans-3-Chloroallyl aldehyde + NADH + H+ (R05233, EC 1.1.1.1). Catalysed by S-(hydroxymethyl)glutathione dehydrogenase / alcohol dehydrogenase: 109481433; alcohol dehydrogenase, propanol-preferring: 109468286.
- cis-3-Chloroacrylic acid <=> cis-3-Chloroallyl aldehyde. cis-3-Chloroallyl aldehyde + H2O <=> cis-3-Chloroacrylic acid + 2 H+ (R05238, EC 1.2.1.3). Catalysed by aldehyde dehydrogenase (NAD+): 109463444, 109467600, 109476506.
- cis-3-Chloroallyl aldehyde <=> cis-3-Chloro-2-propene-1-ol. cis-3-Chloro-2-propene-1-ol + NAD+ <=> cis-3-Chloroallyl aldehyde + NADH + H+ (R05234, EC 1.1.1.1). Catalysed by S-(hydroxymethyl)glutathione dehydrogenase / alcohol dehydrogenase: 109481433; alcohol dehydrogenase, propanol-preferring: 109468286.
- Chloroacetic acid <=> Chloroacetaldehyde. Chloroacetaldehyde + NAD+ + H2O <=> Chloroacetic acid + NADH + H+ (R05286, EC 1.2.1.3). Catalysed by aldehyde dehydrogenase (NAD+): 109463444, 109467600, 109476506.
- cis-2-Chloro-4-carboxymethylenebut-2-en-1,4-olide <=> 2-Chloromaleylacetate. cis-2-Chloro-4-carboxymethylenebut-2-en-1,4-olide + H2O <=> 2-Chloromaleylacetate (R05511, EC 3.1.1.45). Catalysed by carboxymethylenebutenolidase: 109463085.
- 1-Phosphatidyl-1D-myo-inositol 3,5-bisphosphate <=> 1-Phosphatidyl-1D-myo-inositol 3-phosphate. ATP + 1-Phosphatidyl-1D-myo-inositol 3-phosphate <=> ADP + 1-Phosphatidyl-1D-myo-inositol 3,5-bisphosphate (R05802, EC 2.7.1.150). Catalysed by 1-phosphatidylinositol-3-phosphate 5-kinase: 109465397.
- Forssman antigen <=> Globoside. H2O + Forssman antigen <=> N-Acetyl-D-galactosamine + Globoside (R05966, EC 3.2.1.49). Catalysed by alpha-N-acetylgalactosaminidase: 109470720.
- L-Allothreonine <=> Glycine. L-Allothreonine <=> Glycine + Acetaldehyde (R06171, EC 4.1.2.48). Catalysed by threonine aldolase: 109473866.
- 11H-14,15-EETA <=> 15(S)-HPETE. 15(S)-HPETE <=> 11H-14,15-EETA (R07043, EC 1.14.14.1). Catalysed by cytochrome P450 family 2 subfamily C: 109470437; cytochrome P450 family 2 subfamily J: 109461524, 109461651, 109461725, 109461727, 109462264, 109465453, 109465656, 109466367, 109467919, 109471284, 109472128, 109472267, 109472270, 109475266, 109477936, 109480295, 109482013, 109482167, 109483920, 109483935, 109483947, 109483948, 109485002.
- 15(S)-HPETE <=> Arachidonate. Arachidonate + Oxygen <=> 15(S)-HPETE (R01593, EC 1.13.11.33). Catalysed by arachidonate 15-lipoxygenase (second type) / 8-lipoxygenase (S-type): 109467418, 109488215.
- 15(S)-HPETE <=> (15S)-15-Hydroxy-5,8,11-cis-13-trans-eicosatetraenoate. 2 Glutathione + 15(S)-HPETE <=> Glutathione disulfide + (15S)-15-Hydroxy-5,8,11-cis-13-trans-eicosatetraenoate + H2O (R07035, EC 1.11.1.12). Catalysed by phospholipid-hydroperoxide glutathione peroxidase: 109484469.
- 15(S)-HPETE <=> 15H-11,12-EETA (R07042, EC 1.14.14.1). Catalysed by cytochrome P450 family 2 subfamily C: 109470437; cytochrome P450 family 2 subfamily J: 109461524, 109461651, 109461725, 109461727, 109462264, 109465453, 109465656, 109466367, 109467919, 109471284, 109472128, 109472267, 109472270, 109475266, 109477936, 109480295, 109482013, 109482167, 109483920, 109483935, 109483947, 109483948, 109485002.
- 15H-11,12-EETA <=> 11,12,15-THETA. 15H-11,12-EETA + H2O <=> 11,12,15-THETA (R07044, EC 1.14.14.1). Catalysed by cytochrome P450 family 2 subfamily J: 109461524, 109461651, 109461725, 109461727, 109462264, 109465453, 109465656, 109466367, 109467919, 109471284, 109472128, 109472267, 109472270, 109475266, 109477936, 109480295, 109482013, 109482167, 109483920, 109483935, 109483947, 109483948, 109485002.
- 11H-14,15-EETA <=> 11,14,15-THETA. 11H-14,15-EETA + H2O <=> 11,14,15-THETA (R07045, EC 1.14.14.1). Catalysed by cytochrome P450 family 2 subfamily J: 109461524, 109461651, 109461725, 109461727, 109462264, 109465453, 109465656, 109466367, 109467919, 109471284, 109472128, 109472267, 109472270, 109475266, 109477936, 109480295, 109482013, 109482167, 109483920, 109483935, 109483947, 109483948, 109485002.
- 19(S)-HETE <=> Arachidonate. Arachidonate + [Reduced NADPH---hemoprotein reductase] + Oxygen <=> 19(S)-HETE + [Oxidized NADPH---hemoprotein reductase] + H2O (R07046, EC 1.14.14.1). Catalysed by cytochrome P450 family 2 subfamily J: 109461524, 109461651, 109461725, 109461727, 109462264, 109465453, 109465656, 109466367, 109467919, 109471284, 109472128, 109472267, 109472270, 109475266, 109477936, 109480295, 109482013, 109482167, 109483920, 109483935, 109483947, 109483948, 109485002.
- 9(10)-EpOME <=> Linoleate. Linoleate + Oxygen + NADPH + H+ <=> 9(10)-EpOME + NADP+ + H2O (R07055, EC 1.14.14.1). Catalysed by cytochrome P450 family 2 subfamily C: 109470437; cytochrome P450 family 2 subfamily J: 109461524, 109461651, 109461725, 109461727, 109462264, 109465453, 109465656, 109466367, 109467919, 109471284, 109472128, 109472267, 109472270, 109475266, 109477936, 109480295, 109482013, 109482167, 109483920, 109483935, 109483947, 109483948, 109485002; cytochrome P450 family 3 subfamily A: 109463787, 109464201, 109467470, 109468932, 109469473, 109470714, 109471346, 109471464, 109475399, 109476094, 109477106, 109478808, 109484389, 109485683, 109485810, 109485811, 109485812, 109485813, 109486688.
- 12(13)-EpOME <=> Linoleate. Linoleate + Oxygen + NADPH + H+ <=> 12(13)-EpOME + NADP+ + H2O (R07056, EC 1.14.14.1). Catalysed by cytochrome P450 family 2 subfamily C: 109470437; cytochrome P450 family 2 subfamily J: 109461524, 109461651, 109461725, 109461727, 109462264, 109465453, 109465656, 109466367, 109467919, 109471284, 109472128, 109472267, 109472270, 109475266, 109477936, 109480295, 109482013, 109482167, 109483920, 109483935, 109483947, 109483948, 109485002; cytochrome P450 family 3 subfamily A: 109463787, 109464201, 109467470, 109468932, 109469473, 109470714, 109471346, 109471464, 109475399, 109476094, 109477106, 109478808, 109484389, 109485683, 109485810, 109485811, 109485812, 109485813, 109486688.
- D-Arabitol <=> D-Xylulose. D-Arabitol + NADP+ <=> D-Xylulose + NADPH + H+ (R07143, EC 1.1.1.287). Catalysed by D-arabinitol dehydrogenase (NADP+): 109469863, 109485904, 109485905, 109485906.
- D-Arabitol <=> D-Ribulose. D-Arabitol + NADP+ <=> D-Ribulose + NADPH + H+ (R07144, EC 1.1.1.287). Catalysed by D-arabinitol dehydrogenase (NADP+): 109469863, 109485904, 109485905, 109485906.
- 1-(1-Alkenyl)-sn-glycero-3-phosphoethanolamine <=> O-1-Alk-1-enyl-2-acyl-sn-glycero-3-phosphoethanolamine. O-1-Alk-1-enyl-2-acyl-sn-glycero-3-phosphoethanolamine + H2O <=> 1-(1-Alkenyl)-sn-glycero-3-phosphoethanolamine + Carboxylate (R07379, EC 3.1.1.4). Catalysed by secretory phospholipase A2: 109462830, 109464209, 109468636, 109468640, 109470570, 109474620, 109474623, 109478353, 109483840, 109487311; cytosolic phospholipase A2: 109462020; calcium-independent phospholipase A2: 109483454; HRAS-like suppressor 3: 109475746, 109483502, 109483565, 109484161.
- 1-(1-Alkenyl)-sn-glycero-3-phosphoethanolamine <=> 1-(1-Alkenyl)-sn-glycerol. 1-(1-Alkenyl)-sn-glycero-3-phosphoethanolamine + H2O <=> 1-(1-Alkenyl)-sn-glycerol + Ethanolamine phosphate (R07380, EC 3.1.4.-). Catalysed by ectonucleotide pyrophosphatase/phosphodiesterase family member 6: 109472271, 109478967.
- 1-(1-Alkenyl)-sn-glycero-3-phosphoethanolamine <=> 1-(1-Alkenyl)-sn-glycero-3-phosphate. 1-(1-Alkenyl)-sn-glycero-3-phosphoethanolamine + H2O <=> 1-(1-Alkenyl)-sn-glycero-3-phosphate + Ethanolamine (R07388, EC 3.1.4.39). Catalysed by lysophospholipase D: 109463927.
- 4-Fluorocatechol <=> 3-Fluoro-cis,cis-muconate. 4-Fluorocatechol + Oxygen <=> 3-Fluoro-cis,cis-muconate (R08115, EC 1.13.11.1). Catalysed by catechol 1,2-dioxygenase: 109469124.
- 4-Fluoromuconolactone <=> 2-Maleylacetate. 4-Fluoromuconolactone + H2O <=> 2-Maleylacetate + Hydrofluoric acid (R08121, EC 3.1.1.45). Catalysed by carboxymethylenebutenolidase: 109463085.
- 9-cis-Retinal <=> 9-cis-Retinoic acid. 9-cis-Retinal + Oxygen + H2O <=> 9-cis-Retinoic acid + Hydrogen peroxide (R08384, EC 1.2.3.1). Catalysed by aldehyde oxidase: 109484006.
- 9-cis-Retinol <=> 9-cis-Retinal. 9-cis-Retinol + NADP+ <=> 9-cis-Retinal + NADPH + H+ (R08383, EC 1.1.1.-). Catalysed by dehydrogenase/reductase SDR family member 4: 109483263.
- 5alpha-Pregnane-3alpha,20alpha-diol <=> Allopregnanolone. 5alpha-Pregnane-3alpha,20alpha-diol + NADP+ <=> Allopregnanolone + NADPH + H+ (R08959, EC 1.1.1.149). Catalysed by 20alpha/3alpha-hydroxysteroid dehydrogenase / dihydrodiol dehydrogenase: 109473367.
- N-Acetyl-D-galactosamine <=> N-Acetyl-alpha-D-galactosamine 1-phosphate. N-Acetyl-D-galactosamine + ATP <=> N-Acetyl-alpha-D-galactosamine 1-phosphate + ADP (R08967, EC 2.7.1.157). Catalysed by N-acetylgalactosamine kinase: 109466995.
- Chlorophyll b <=> Chlorophyllide b. Chlorophyll b + H2O <=> Chlorophyllide b + Phytol (R09068, EC 3.1.1.14). Catalysed by chlorophyllase: 109479793, 109479795, 109479796, 109479797.
- Links Long-chain acyl-CoA and CoA. Long-chain acyl-CoA + H2O <=> Long-chain fatty acid + CoA (R09450, EC 3.1.2.2). Catalysed by acyl-coenzyme A thioesterase THEM4: 109486495; acyl-coenzyme A thioesterase 7: 109473649; acyl-coenzyme A thioesterase MBLAC2: 109478719.
- Prostaglandin F2alpha <=> Prostaglandin H2. Thioredoxin + Prostaglandin H2 <=> Thioredoxin disulfide + Prostaglandin F2alpha (R09506, EC 1.11.1.20). Catalysed by prostamide/prostaglandin F2alpha synthase: 109472697.
- Phosphatidylinositol-3,4,5-trisphosphate <=> 1-Phosphatidyl-1D-myo-inositol 3,4-bisphosphate. Phosphatidylinositol-3,4,5-trisphosphate + H2O <=> 1-Phosphatidyl-1D-myo-inositol 3,4-bisphosphate + Orthophosphate (R09827, EC 3.1.3.36, 3.1.3.86). Catalysed by inositol polyphosphate 5-phosphatase INPP5B/F: 109481243; phosphatidylinositol-3,4,5-trisphosphate 5-phosphatase 2: 109464480; inositol polyphosphate 5-phosphatase INPP5E: 109465488; synaptojanin: 109481247.
- Leukotriene C4 <=> Leukotriene D4. Leukotriene C4 + H2O <=> Leukotriene D4 + L-Glutamate (R09875, EC 3.4.19.14). Catalysed by gamma-glutamyltranspeptidase / glutathione hydrolase / leukotriene-C4 hydrolase: 109463686, 109465600, 109473021, 109473052, 109475113, 109475114, 109475288, 109475295, 109479414, 109479508, 109479921.
- 1D-chiro-Inositol <=> 1-Keto-D-chiro-inositol. 1D-chiro-Inositol + NAD+ <=> 1-Keto-D-chiro-inositol + NADH + H+ (R09951, EC 1.1.1.369). Catalysed by myo-inositol 2-dehydrogenase / D-chiro-inositol 1-dehydrogenase: 109473928.
- Linamarin <=> Acetone cyanohydrin. Linamarin + H2O <=> Acetone cyanohydrin + beta-D-Glucose (R10040, EC 3.2.1.21). Catalysed by beta-glucosidase: 109463116.
- N-Acetylaspartylglutamylglutamate <=> N-Acetylaspartylglutamate. N-Acetylaspartylglutamylglutamate + H2O <=> N-Acetylaspartylglutamate + L-Glutamate (R10688, EC 3.4.17.21). Catalysed by glutamate carboxypeptidase II (folate hydrolase 1): 109464534, 109471333, 109473230, 109474109, 109486674, 109487965.
- N-Acetylaspartylglutamate <=> N-Acetyl-L-aspartate. N-Acetylaspartylglutamate + H2O <=> N-Acetyl-L-aspartate + L-Glutamate (R10687, EC 3.4.17.21). Catalysed by glutamate carboxypeptidase II (folate hydrolase 1): 109464534, 109471333, 109473230, 109474109, 109486674, 109487965.
- 1-Phosphatidyl-1D-myo-inositol 3,5-bisphosphate <=> 1-Phosphatidyl-1D-myo-inositol 5-phosphate. 1-Phosphatidyl-1D-myo-inositol 3,5-bisphosphate + H2O <=> 1-Phosphatidyl-1D-myo-inositol 5-phosphate + Orthophosphate (R10928, EC 3.1.3.95). Catalysed by myotubularin-related protein 1/2: 109468922; myotubularin-related protein 3/4: 109465470; myotubularin-related protein 6/7/8: 109470605; myotubularin-related protein 14: 109472904.
- 1-Phosphatidyl-1D-myo-inositol 5-phosphate <=> 1-Phosphatidyl-D-myo-inositol 4,5-bisphosphate. ATP + 1-Phosphatidyl-1D-myo-inositol 5-phosphate <=> ADP + 1-Phosphatidyl-D-myo-inositol 4,5-bisphosphate (R05803, EC 2.7.1.149). Catalysed by 1-phosphatidylinositol-5-phosphate 4-kinase: 109478711.
- (S)-2-Aminobutanoate <=> 2-Oxobutanoate. (S)-2-Aminobutanoate + 2-Oxoglutarate <=> 2-Oxobutanoate + L-Glutamate (R10991, EC 2.6.1.42). Catalysed by branched-chain amino acid aminotransferase: 109481846.
- (S)-2-Aminobutanoate <=> 2-Oxobutanoate. L-Alanine + 2-Oxobutanoate <=> Pyruvate + (S)-2-Aminobutanoate (R10992, EC 2.6.1.44). Catalysed by alanine-glyoxylate transaminase / (R)-3-amino-2-methylpropionate-pyruvate transaminase: 109473515.
- (S)-2-Aminobutanoate <=> gamma-L-Glutamyl-L-2-aminobutyrate. ATP + L-Glutamate + (S)-2-Aminobutanoate <=> ADP + Orthophosphate + gamma-L-Glutamyl-L-2-aminobutyrate (R10993, EC 6.3.2.2). Catalysed by glutamate---cysteine ligase regulatory subunit: 109468033.
- gamma-L-Glutamyl-L-2-aminobutyrate <=> Ophthalmate. ATP + gamma-L-Glutamyl-L-2-aminobutyrate + Glycine <=> ADP + Orthophosphate + Ophthalmate (R10994, EC 6.3.2.3). Catalysed by glutathione synthase: 109473718.
- Isomaltose <=> D-Glucose. Isomaltose + H2O <=> alpha-D-Glucose + D-Glucose (R01718, EC 3.2.1.10). Catalysed by sucrase-isomaltase: 109485708.
- 1-Phosphatidyl-1D-myo-inositol 3,5-bisphosphate <=> 1-Phosphatidyl-1D-myo-inositol 3-phosphate. 1-Phosphatidyl-1D-myo-inositol 3,5-bisphosphate + H2O <=> 1-Phosphatidyl-1D-myo-inositol 3-phosphate + Orthophosphate (R12124, EC 3.1.3.-). Catalysed by phosphatidylinositol 3,5-bisphosphate 5-phosphatase: 109481177.
- Polyprenol <=> Dolichol. Dolichol + NADP+ <=> Polyprenol + NADPH + H+ (R12299, EC 1.3.1.94). Catalysed by 3-oxo-5-alpha-steroid 4-dehydrogenase 3 / polyprenol reductase: 109487727.
- Dolichol <=> Dolichyl phosphate. CTP + Dolichol <=> CDP + Dolichyl phosphate (R01018, EC 2.7.1.108). Catalysed by dolichol kinase: 109480764.
- Dolichol <=> Dolichal. Dolichol + NADP+ <=> Dolichal + NADPH + H+ (R13403, EC 1.1.1.441). Catalysed by polyprenol dehydrogenase [NAD(P)H]: 109487577.
- Dolichal <=> ditrans,polycis-Polyprenal. Dolichal + NADP+ <=> ditrans,polycis-Polyprenal + NADPH + H+ (R13444, EC 1.3.1.94). Catalysed by 3-oxo-5-alpha-steroid 4-dehydrogenase 3 / polyprenol reductase: 109487727.
- C22972 <=> C22966 + Hexadecanoic acid. C22972 + H2O <=> C22966 + Hexadecanoic acid (R12687, EC 3.-.-.-). Catalysed by GPI inositol-deacylase: 109477476.
- Daidzin <=> Daidzein. Daidzin + H2O <=> Daidzein + beta-D-Glucose (R13051, EC 3.2.1.21). Catalysed by beta-glucosidase: 109463116.
- Sialyl-3-paragloboside <=> IV4GalNAcb-SPG ganglioside. Sialyl-3-paragloboside + UDP-N-acetyl-D-galactosamine <=> IV4GalNAcb-SPG ganglioside + UDP (R13169, EC 2.4.1.165). Catalysed by beta-1,4-N-acetylgalactosaminyltransferase 2: 109463753, 109474381.
- Polyprenol <=> ditrans,polycis-Polyprenal. Polyprenol + NAD+ <=> ditrans,polycis-Polyprenal + NADH + H+ (R13402, EC 1.1.1.441). Catalysed by polyprenol dehydrogenase [NAD(P)H]: 109487577.
- Acyl-[acyl-carrier protein] + Malonyl-[acyl-carrier protein] <=> 3-Oxoacyl-[acyl-carrier protein] + CO2 + Acyl-carrier protein (R02768, EC 2.3.1.179). Catalysed by 3-oxoacyl-[acyl-carrier-protein] synthase II: 109470740.

## Other genes on the map
- 109473570: ubiquinol-cytochrome c reductase iron-sulfur subunit [K00411; EC 7.1.1.8]
- CYTB (806235): ubiquinol-cytochrome c reductase cytochrome b subunit [K00412]
- 109473982: ubiquinol-cytochrome c reductase cytochrome c1 subunit [K00413]
- 109482879: cytochrome b-c1 complex subunit 2, mitochondrial-like [K00415]
- 109467073: ubiquinol-cytochrome c reductase subunit 6 [K00416]
- 109470689: ubiquinol-cytochrome c reductase subunit 8 [K00418]
- 109473601: beta-galactoside alpha-2,6-sialyltransferase (sialyltransferase 2) [K00779; EC 2.4.3.1]
- 109471711: heparosan-N-sulfate-glucuronate 5-epimerase [K01793; EC 5.1.3.17]
- ATP8 (806234): F-type H+-transporting ATPase subunit 8 [K02125]
- ATP6 (806233): F-type H+-transporting ATPase subunit a [K02126]
- 109480390: F-type H+-transporting ATPase subunit b [K02127]
- 109464079: F-type H+-transporting ATPase subunit c [K02128]
- 109485879: F-type H+-transporting ATPase subunit f [K02130]
- 109485159: F-type H+-transporting ATPase subunit alpha [K02132]
- 109478785: F-type H+-transporting ATPase subunit beta [K02133; EC 7.1.2.2]
- 109486418: F-type H+-transporting ATPase subunit delta [K02134]
- 109465553: F-type H+-transporting ATPase subunit gamma [K02136]
- 109481164: F-type H+-transporting ATPase subunit O [K02137]
- 109462882: F-type H+-transporting ATPase subunit d [K02138]
- 109471974: F-type H+-transporting ATPase subunit g [K02140]
- 109476412: V-type H+-transporting ATPase subunit H [K02144]
- 109484061: V-type H+-transporting ATPase subunit A [K02145; EC 7.1.2.2]
- 109480774: V-type H+-transporting ATPase subunit d [K02146]
- 109463238: V-type H+-transporting ATPase subunit B [K02147]
- 109473038: V-type H+-transporting ATPase subunit C [K02148]
- 109471029: V-type H+-transporting ATPase subunit D [K02149]
- 109467474: V-type H+-transporting ATPase subunit E [K02150]
- 109475812: V-type H+-transporting ATPase subunit F [K02151]
- 109466161: V-type H+-transporting ATPase subunit G [K02152]
- 109462331: V-type H+-transporting ATPase subunit a [K02154]
- 109470640: V-type H+-transporting ATPase 16kDa proteolipid subunit [K02155]
- COX1 (806243): cytochrome c oxidase subunit 1 [K02256; EC 7.1.1.9]
- 109464848: cytochrome c oxidase assembly protein subunit 11 [K02258]
- COX2 (806244): cytochrome c oxidase subunit 2 [K02261]
- COX3 (806241): cytochrome c oxidase subunit 3 [K02262]
- 109473621: cytochrome c oxidase subunit 4 [K02263]
- 109466036: cytochrome c oxidase subunit 5a [K02264]
- 109463535: cytochrome c oxidase subunit 5b [K02265]
- 109464669: cytochrome c oxidase subunit 6a [K02266]
- 109482644: cytochrome c oxidase subunit 6c [K02268]
- 109483720: cytochrome c oxidase subunit 7a [K02270]
- 109471553: L-fucose mutarotase [K02431; EC 5.1.3.29]
- 109470629: glucosamine-6-phosphate isomerase 2-like [K02564; EC 3.5.99.6]
- 109478277: heparan sulfate N-deacetylase/N-sulfotransferase NDST2 [K02577; EC 3.5.1.-, 2.8.2.8]
- 109477912: ferredoxin [K02639]
- 109480029: acetyl-coenzyme A transporter 1-like [K03372; EC 2.3.1.-]
- 109466639: V-type H+-transporting ATPase 21kDa proteolipid subunit [K03661]
- 109470682: V-type H+-transporting ATPase S1 subunit [K03662]
- 109469545: NADH dehydrogenase (ubiquinone) Fe-S protein 4 [K03937]
- 109480719: NADH dehydrogenase (ubiquinone) Fe-S protein 5 [K03938]
- 109480097: NADH dehydrogenase (ubiquinone) Fe-S protein 6 [K03939]
- 109463860: NADH dehydrogenase (ubiquinone) 1 alpha subcomplex subunit 1 [K03945]
- 109467863: NADH dehydrogenase (ubiquinone) 1 alpha subcomplex subunit 2 [K03946]
- 109462354: NADH dehydrogenase (ubiquinone) 1 alpha subcomplex subunit 4 [K03948]
- 109467084: NADH dehydrogenase (ubiquinone) 1 alpha subcomplex subunit 5 [K03949]
- 109483080: NADH dehydrogenase (ubiquinone) 1 alpha subcomplex subunit 6 [K03950]
- 109465468: NADH dehydrogenase (ubiquinone) 1 alpha subcomplex subunit 7 [K03951]
- 109485517: NADH dehydrogenase (ubiquinone) 1 alpha subcomplex subunit 8 [K03952]
- 109481746: NADH dehydrogenase (ubiquinone) 1 alpha subcomplex subunit 9 [K03953]
- 109474651: NADH dehydrogenase (ubiquinone) 1 alpha subcomplex subunit 10 [K03954]
- 109485618: NADH dehydrogenase (ubiquinone) 1 alpha/beta subcomplex 1, acyl-carrier protein [K03955]
- 109476131: NADH dehydrogenase (ubiquinone) 1 alpha subcomplex subunit 11 [K03956]
- 109471771: NADH dehydrogenase (ubiquinone) 1 beta subcomplex subunit 2 [K03958]
- 109479873: NADH dehydrogenase (ubiquinone) 1 beta subcomplex subunit 3 [K03959]
- 109464617: NADH dehydrogenase (ubiquinone) 1 beta subcomplex subunit 4 [K03960]
- 109480083: NADH dehydrogenase (ubiquinone) 1 beta subcomplex subunit 5 [K03961]
- 109476009: NADH dehydrogenase (ubiquinone) 1 beta subcomplex subunit 7 [K03963]
- 109485549: NADH dehydrogenase (ubiquinone) 1 beta subcomplex subunit 8 [K03964]
- 109473443: NADH dehydrogenase (ubiquinone) 1 beta subcomplex subunit 9 [K03965]
- 109485560: NADH dehydrogenase (ubiquinone) 1 beta subcomplex subunit 10 [K03966]
- 109487748: NADH dehydrogenase (ubiquinone) 1 subunit C2 [K03968]
- 109473812: GPI-anchor transamidase subunit GAA1 [K05289]
- 109484562: GPI-anchor transamidase subunit K [K05290]
- 109482704: GPI-anchor transamidase subunit S [K05291]
- 109469568: GPI-anchor transamidase subunit T [K05292]
- 109479387: GPI-anchor transamidase subunit U [K05293]
- 109461502: cytochrome c, testis-specific [K08738]
- 109479863: cytochrome c-like [K08738]
- 109470807: carbohydrate 4-sulfotransferase 9 [K09673; EC 2.8.2.-]
- 109477387: NADH dehydrogenase (ubiquinone) 1 alpha subcomplex subunit 12 [K11352]
- 109463074: NADH dehydrogenase (ubiquinone) 1 alpha subcomplex subunit 13 [K11353]
- 109475465: dihydrolipoamide dehydrogenase-binding protein of pyruvate dehydrogenase complex [K13997]

## Modules complete in this genome
- Serine biosynthesis, glycerate-3P => serine (M00020)
- GABA (gamma-Aminobutyrate) shunt (M00027)
- C10-C20 isoprenoid biosynthesis, non-plant eukaryotes (M00367)
- Ubiquinone biosynthesis, eukaryotes, 4-hydroxybenzoate + polyprenyl-PP => ubiquinone (M00128)
- Ascorbate biosynthesis, animals, glucose-1P => ascorbate (M00129)
- Pyrimidine degradation, uracil => beta-alanine, thymine => 3-aminoisobutanoate (M00046)
- De novo purine biosynthesis, PRPP + glutamine => IMP (M00048)
- Adenine ribonucleotide biosynthesis, IMP => ADP,ATP (M00049)
- Guanine ribonucleotide biosynthesis, IMP => GDP,GTP (M00050)
- Pyrimidine ribonucleotide biosynthesis, UMP => UDP/UTP,CDP/CTP (M00052)
- Inositol phosphate metabolism, PI=> PIP2 => Ins(1,4,5)P3 => Ins(1,3,4,5)P4 (M00130)
- Inositol phosphate metabolism, Ins(1,3,4)P3 => phytate (M00132)
- Polyamine biosynthesis, arginine => ornithine => putrescine (M00134)
- Lysine degradation, lysine => saccharopine => acetoacetyl-CoA (M00032)
- Deoxyribonucleotide biosynthesis, ADP/GDP/CDP/UDP => dATP/dGTP/dCTP/dUTP (M00053)
- Methionine salvage pathway (M00034)
- Leucine degradation, leucine => acetoacetate + acetyl-CoA (M00036)
- beta-Oxidation, acyl-CoA synthesis (M00086)
- GPI-anchor biosynthesis, core oligosaccharide (M00065)
- Lactosylceramide biosynthesis (M00066)
- NADH:ubiquinone oxidoreductase, mitochondria (M00142)
- N-glycan precursor biosynthesis (M00055)
- Glycosaminoglycan biosynthesis, chondroitin sulfate backbone (M00058)
- Glycosaminoglycan biosynthesis, heparan sulfate backbone (M00059)
- Cysteine biosynthesis, homocysteine + serine => cysteine (M00338)
- Tryptophan metabolism, tryptophan => kynurenine => 2-aminomuconate (M00038)
- Catecholamine biosynthesis, tyrosine => dopamine => noradrenaline => adrenaline (M00042)
- Tyrosine degradation, tyrosine => homogentisate (M00044)
- Histidine degradation, histidine => N-formiminoglutamate => glutamate (M00045)
- Creatine pathway (M00047)
- NADH dehydrogenase (ubiquinone) Fe-S protein/flavoprotein complex, mitochondria (M00143)
- Succinate dehydrogenase (ubiquinone) (M00148)
- Citrate cycle, first carbon oxidation, oxaloacetate => 2-oxoglutarate (M00010)
- Citrate cycle, second carbon oxidation, 2-oxoglutarate => oxaloacetate (M00011)
- Glycolysis, core module involving three-carbon compounds (M00002)
- Gluconeogenesis, oxaloacetate => fructose-6P (M00003)
- Pentose phosphate pathway (Pentose phosphate cycle) (M00004)
- PRPP biosynthesis, ribose-5P => PRPP (M00005)
- Pentose phosphate pathway, oxidative phase, glucose-6P => ribulose-5P (M00006)
- Glycolysis (Embden-Meyerhof pathway), glucose => pyruvate (M00001)
- Pentose phosphate pathway, non-oxidative phase, fructose-6P => ribose-5P (M00007)
- Glucuronate pathway (uronate pathway) (M00014)
- Proline biosynthesis, glutamate => proline (M00015)
- Coenzyme A biosynthesis, pantothenate => CoA (M00120)
- C5 isoprenoid biosynthesis, mevalonate pathway (M00095)
- Acylglycerol degradation (M00098)
- Sphingosine biosynthesis (M00099)
- Sphingosine degradation (M00100)
- Purine degradation, xanthine => urea (M00546)
- Cytochrome bc1 complex respiratory unit (M00151)
- UDP-Glc biosynthesis, Glc => UDP-Glc (M00549)
- Betaine biosynthesis, choline => betaine (M00555)
- Glycine cleavage system (M00621)
- Galactose degradation, Leloir pathway, galactose => alpha-D-glucose-1P (M00632)
- UDP-Gal biosynthesis, Gal => UDP-Gal (M00554)
- Sulfoglycolipids biosynthesis, ceramide/1-alkyl-2-acylglycerol => sulfatide/seminolipid (M00067)
- Glycosphingolipid biosynthesis, neolacto-series, LacCer => nLc4Cer (M00071)
- N-glycosylation by oligosaccharyltransferase (M00072)
- N-glycan precursor trimming (M00073)
- Dermatan sulfate degradation (M00076)
- Chondroitin sulfate degradation (M00077)
- V-type ATPase, eukaryotes (M00160)
- Heparan sulfate degradation (M00078)
- Keratan sulfate degradation (M00079)
- Pyruvate oxidation, pyruvate => acetyl-CoA (M00307)
- Fatty acid elongation in mitochondria (M00085)
- beta-Oxidation (M00087)
- Triacylglycerol biosynthesis (M00089)
- Phosphatidylcholine (PC) biosynthesis, choline => PC (M00090)
- Phosphatidylcholine (PC) biosynthesis, PE => PC (M00091)
- Phosphatidylethanolamine (PE) biosynthesis, ethanolamine => PE (M00092)
- Ceramide biosynthesis (M00094)
- beta-Oxidation, peroxisome, VLCFA (M00861)
- Fatty acid biosynthesis in mitochondria, animals (M00873)
- Heme biosynthesis, animals and fungi, glycine => heme (M00868)
- Tetrahydrobiopterin biosynthesis, GTP => BH4 (M00842)
- Glycogen degradation, glycogen => glucose-6P (M00855)
- Glycogen biosynthesis, glucose-1P => glycogen/starch (M00854)
- Lipoic acid biosynthesis, eukaryotes, octanoyl-ACP => dihydrolipoyl-H (M00882)
- Lipoic acid biosynthesis, animals and bacteria, octanoyl-ACP => dihydrolipoyl-H => dihydrolipoyl-E2 (M00883)
- Molybdenum cofactor biosynthesis, GTP => molybdenum cofactor (M00880)
- UDP-GlcNAc biosynthesis, eukaryotes, Fru-6P => UDP-GlcNAc (M00892)
- O-glycan biosynthesis, mannose type (core M3) (M00872)
- Pyrimidine deoxyribonucleotide biosynthesis, UDP => dTTP (M00938)
- Proline metabolism (M00972)
- CMP-Neu5Ac/Neu5Gc biosynthesis, animals, UDP-GlcNAc => CMP-Neu5Ac => CMP-Neu5Gc (M00955)
- Betaine metabolism, animals, betaine => glycine (M00974)
- Adenine ribonucleotide degradation, AMP => Urate (M00958)
- NAD biosynthesis, tryptophan => quinolinate => NAD (M00912)
- GDP-L-Fuc biosynthesis, GDP-Man => GDP-L-Fuc (M01016)
- UDP-GlcA/GalA biosynthesis, UDP-Glc => UDP-GlcA => UDP-GalA (M00999)
- UDP-GlcNAc biosynthesis, GlcNAc => UDP-GlcNAc (M01003)
- GDP-Man biosynthesis, Man => GDP-Man (M01015)
- GDP-L-Fuc biosynthesis, L-Fuc => GDP-L-Fuc (M01001)
- GDP-Man biosynthesis, Fru-6P => GDP-Man (M01000)
- C19-Steroid hormone biosynthesis, pregnenolone => testosterone => dihydrotestosterone (M00976)
